One subsystem of AGORA2 Staphylococcus aureus M1010, a genome-scale metabolic model of Staphylococcus aureus M1010, version 2.01: 12 reactions and 9 genes.

1. 4-amino-5-hydroxymethyl-2-methylpyrimidine synthetase
   5-amino-1-(5-phospho-D-ribosyl)imidazole + H2O → 4-Amino-5-hydroxymethyl-2-methylpyrimidine + glycolaldehyde + 0.5 O2 + phosphate  (cytosol)

2. hydroxymethylpyrimidine kinase (ATP), EC 2.7.1.49
   4-Amino-5-hydroxymethyl-2-methylpyrimidine + ATP → 4-Amino-2-methyl-5-phosphomethylpyrimidine + ADP + H+  (cytosol)
   Genes: U53_RS11980

3. phosphomethylpyrimidine kinase, EC 2.7.4.7
   4-Amino-2-methyl-5-phosphomethylpyrimidine + ATP → 2-Methyl-4-amino-5-hydroxymethylpyrimidine diphosphate + ADP  (cytosol)
   Genes: 1158708.3.1571_18.peg

4. thiamine-phosphate diphosphorylase, EC 2.5.1.3
   2-Methyl-4-amino-5-hydroxymethylpyrimidine diphosphate + 4-Methyl-5-(2-phosphoethyl)-thiazole + H+ → Diphosphate + Thiamin monophosphate  (cytosol)
   Genes: U53_RS11970

5. Thiamin Phosphatase, EC 3.1.3.1, 3.1.3.100, 3.1.3.2
   H2O + Thiamin monophosphate → phosphate + Thiamin  (cytosol)

6. Thiamin Pyrophosphokinase (Ec 2.7.6.2)
   ATP + Thiamin → AMP + H+ + Thiamine diphosphate  (cytosol)
   Genes: U53_RS07635

7. thiaminase, EC 3.5.99.2
   H2O + Thiamin → 4-Amino-5-hydroxymethyl-2-methylpyrimidine + 4-Methyl-5-(2-hydroxyethyl)-thiazole + H+  (cytosol)
   Genes: U53_RS11985

8. hydroxyethylthiazole kinase, EC 2.7.1.50
   4-Methyl-5-(2-hydroxyethyl)-thiazole + ATP → 4-Methyl-5-(2-phosphoethyl)-thiazole + ADP + H+  (cytosol)
   Genes: U53_RS11975

9. Thiamine-phosphate diphosphorylase
   2-Methyl-4-amino-5-hydroxymethylpyrimidine diphosphate + 4-Methyl-5-[2-(phosphonooxy)ethyl]-1,3-thiazole-2-carboxylate + 2 H+ ⇌ CO2 + Diphosphate + Thiamin monophosphate  (cytosol)
   Genes: 1158708.3.1569_5.peg

10. 4-amino-2-methyl-5-phosphomethylpyrimidine synthetase
   5-amino-1-(5-phospho-D-ribosyl)imidazole + H2O + NAD+ → 4-Amino-2-methyl-5-phosphomethylpyrimidine + 2 Formate + 3 H+ + NADH  (cytosol)

11. tRNA uracil 4-sulfurtransferase
   Adenylyl-[ThiS protein] + S-sulfanylcysteine-[IscS protein] + NADPH ⇌ AMP + HS-[IscS protein] + NADP+ + Thiocarboxy-[ThiS protein]  (cytosol)
   Genes: 1158708.3.1213_21.peg

12. thiazole phosphate synthesis
   ATP + L-cysteine + 1-deoxy-D-xylulose 5-phosphate + L-tyrosine → 4-Hydroxy-benzyl alcohol + 4-Methyl-5-(2-phosphoethyl)-thiazole + L-alanine + AMP + CO2 + H2O + H+ + Diphosphate  (cytosol)
   Genes: U53_RS09605 and unknown genes

Genes: U53_RS11975, U53_RS11980, 1158708.3.1571_18.peg, 1158708.3.1213_21.peg, U53_RS09605, U53_RS07635, U53_RS11985, U53_RS11970, 1158708.3.1569_5.peg

Subsystem: Thiamine metabolism